complete metabolite info (LewisLabUCSD/celegans_reconciliation): Fructose and mannose metabolism
Organism: an organism or community that the file does not name
13 reactions and 17 genes.

reaction | equation | compartment | EC | gene rule | PMID
ATP:D-mannose 6-phosphotransferase | ATP [cytosol] + D-Mannose [cytosol] => ADP [nucleus] + H+ [mitochondrion] + D-Mannose 6-phosphate [extracellular space] | several | - | F14B4.2 or H25P06.1 or Y77E11A.1 | -
D-mannose-6-phosphate aldose-ketose-isomerase | D-Mannose 6-phosphate [extracellular space] <=> D-Fructose 6-phosphate [nucleus] | several | - | C05C8.7 or ZK632.4 | -
ATP:D-fructose-6-phosphate 2-phosphotransferase | D-Fructose 6-phosphate [nucleus] + ATP [cytosol] => ADP [nucleus] + H+ [mitochondrion] + D-Fructose 2,6-bisphosphate [nucleus] | several | - | pfkb-1.2 or pfkb-1.1 | -
D-Fructose-2,6-bisphosphate 2-phosphohydrolase | H2O [cytosol] + D-Fructose 2,6-bisphosphate [nucleus] => D-Fructose 6-phosphate [nucleus] + Phosphate [cytosol] | several | - | pfkb-1.1 or pfkb-1.2 | -
D-mannose 6-phosphate 1,6-phosphomutase | D-Mannose 1-phosphate [mitochondrion] <=> D-Mannose 6-phosphate [extracellular space] | several | - | F52B11.2 | -
D-sorbitol reductase | H+ [mitochondrion] + NADPH [cytosol] + D-Glucose [mitochondrion] <=> NADP+ [extracellular space] + D-Sorbitol [nucleus] | several | - | Y39G8B.1 | -
D-sorbitol dehydrogenase | NAD+ [cytosol] + D-Sorbitol [nucleus] <=> H+ [mitochondrion] + NADH [extracellular space] + D-Fructose [cytosol] | several | - | R04B5.5 or R04B5.6 | -
ATP:D-fructose 6-phosphotransferase | ATP [cytosol] + D-Fructose [cytosol] => D-Fructose 6-phosphate [nucleus] + ADP [nucleus] + H+ [mitochondrion] | several | - | F14B4.2 or H25P06.1 or Y77E11A.1 | -
GTP:alpha-D-mannose-1-phosphate guanylyltransferase | H+ [mitochondrion] + GTP [nucleus] + D-Mannose 1-phosphate [mitochondrion] <=> Diphosphate [cytosol] + GDP-D-mannose [cytosol] | several | - | tag-335 or Y47D9A.1 | -
GDP-mannose 4,6-hydro-lyase (GDP-4-dehydro-6-deoxy-D-mannose-forming) | GDP-D-mannose [cytosol] => H2O [cytosol] + GDP-4-dehydro-6-deoxy-D-mannose [nucleus] | several | - | bre-1 or gmd-2 | -
GDP-L-fucose:NADP+ 4-oxidoreductase (3,5-epimerizing) | H+ [mitochondrion] + NADPH [cytosol] + GDP-4-dehydro-6-deoxy-D-mannose [nucleus] <=> NADP+ [extracellular space] + GDP-L-fucose [nucleus] | several | - | ger-1 | -
GDP:alpha-D-glucose 1-phosphate guanylyltransferase | Phosphate [cytosol] + GDP-D-glucose [nucleus] <=> D-Glucose 1-phosphate [cytosol] + H+ [mitochondrion] + GDP [cytosol] | several | - | mcp-1 | -
GTP:alpha-D-glucose-1-phosphate guanylyltransferase | D-Glucose 1-phosphate [cytosol] + H+ [mitochondrion] + GTP [nucleus] <=> Diphosphate [cytosol] + GDP-D-glucose [nucleus] | several | - | tag-335 or Y47D9A.1 | -